Proline, 4-hydroxyproline uptake and utilization in Photorhabdus laumondii subsp. laumondii TTO1
Subsystem of Photorhabdus_luminescens_subsp._laumondii_TTO1_SEED_model (yw595/SEED), a genome-scale metabolic model of Photorhabdus laumondii subsp. laumondii TTO1. It holds 8 reactions and 5 genes.

1. L-Glutamate 5-semialdehyde:NAD+ oxidoreductase, EC 1.5.1.12
   H2O + NAD + L-Glutamate5-semialdehyde <=> NADH + L-Glutamate + 2 H+  (cytosol)
   Genes: peg.1848

2. Proline dehydrogenase, EC 1.5.99.8
   FAD + L-Proline <=> FADH2 + 1-Pyrroline-5-carboxylate  (cytosol)
   Genes: peg.1848

3. D-Proline:oxygen oxidoreductase (deaminating), EC 1.4.3.3
   O2 + D-Proline => H2O2 + 1-Pyrroline-2-carboxylate  (cytosol)
   Genes: peg.2123

4. trans-4-Hydroxy-L-proline 2-epimerase, EC 5.1.1.8
   trans-4-Hydroxy-L-proline <=> cis-4-Hydroxy-D-proline  (cytosol)
   Genes: peg.2124

5. cis-4-Hydroxy-D-proline:oxygen oxidoreductase (deaminating), EC 1.4.3.3
   O2 + cis-4-Hydroxy-D-proline => H2O2 + 1-Pyrroline-4-hydroxy-2-carboxylate  (cytosol)
   Genes: peg.2123

6. 1-Pyrroline-4-hydroxy-2-carboxylate aminohydrolase (decyclizing), EC 3.5.4.22
   H2O + H+ + 1-Pyrroline-4-hydroxy-2-carboxylate <=> NH3 + 2,5-Dioxopentanoate  (cytosol)
   Genes: peg.2126

7. 2,5-dioxopentanoate:NADP+ 5-oxidoreductase, EC 1.2.1.26
   H2O + NADP + 2,5-Dioxopentanoate <=> NADPH + 2-Oxoglutarate + 2 H+  (cytosol)
   Genes: peg.2127

8. trans-4-Hydroxy-L-proline:NAD+ oxidoreductase, EC 1.5.1.12
   FAD + trans-4-Hydroxy-L-proline <=> FADH2 + 3-Hydroxy-L-1-pyrroline-5-carboxylate  (cytosol)
   Genes: peg.1848